One subsystem of 1703345.0 (lanl/friendlyNets), a genome-scale metabolic model of Niastella vici: 3 reactions and 4 genes.
The model file names no subsystems; reactions are grouped by the subsystem or pathway that their identifiers have in BiGG, VMH, KEGG or MetaCyc, so a group may be only a fragment of its pathway.

1. UDP-N-acetylmuramate:L-alanine ligase (ADP-forming), EC 6.3.2.8
   UDP-MurNAc + ATP + L-Alanine -> UDP-N-acetylmuramoyl-L-alanine + ADP + Phosphate + H+  (cytosol)
   Genes: WP_081152146.1

2. UDP-N-acetylmuramoyl-L-alanine:D-glutamate ligase(ADP-forming), EC 6.3.2.9
   D-Glutamate + ATP + UDP-N-acetylmuramoyl-L-alanine -> ADP + Phosphate + H+ + UDP-N-acetylmuramoyl-L-alanyl-D-glutamate  (cytosol)
   Genes: WP_081152137.1

3. glutamate racemase, EC 5.1.1.3
   L-Glutamate <-> D-Glutamate  (cytosol)
   Genes: WP_081145338.1 or WP_081144739.1

Subsystem: D-Glutamine and D-glutamate metabolism